KBase model GCF_000014125.1: Valine, leucine and isoleucine biosynthesis
Organism: Clostridium novyi NT
5 reactions and 2 genes.
The model file names no subsystems; reactions are grouped by the subsystem or pathway that their identifiers have in BiGG, VMH, KEGG or MetaCyc, so a group may be only a fragment of its pathway.

1. (S)-2-Aceto-2-hydroxybutanoate:NADP+ oxidoreductase (isomerizing) (rxn03436_c0), EC 1.1.1.86, 5.4.99.3
   2-Aceto-2-hydroxybutanoate <-> (R)-3-Hydroxy-3-methyl-2-oxopentanoate  (cytosol)
   Genes: ilvC [NT01CX_RS05715]

2. (R)-2,3-Dihydroxy-3-methylpentanoate:NADP+ oxidoreductase (isomerizing) (rxn03435_c0), EC 1.1.1.86
   NADP + 2,3-Dihydroxy-3-methylvalerate <-> NADPH + H+ + (R)-3-Hydroxy-3-methyl-2-oxopentanoate  (cytosol)
   Genes: ilvC [NT01CX_RS05715]

3. (R)-2,3-Dihydroxy-3-methylpentanoate hydro-lyase (rxn03437_c0), EC 4.2.1.9
   2,3-Dihydroxy-3-methylvalerate -> H2O + 3MOP  (cytosol)
   Genes: ilvD [NT01CX_RS05710] and ilvD [NT01CX_RS03035]

4. (R)-2,3-Dihydroxy-3-methylbutanoate:NADP+ oxidoreductase (isomerizing) (rxn03068_c0), EC 1.1.1.86
   NADP + 2,3-Dihydroxy-isovalerate <-> NADPH + H+ + 2-Oxo-3-hydroxyisovalerate  (cytosol)
   Genes: ilvC [NT01CX_RS05715]

5. acetyl-CoA:3-methyl-2-oxobutanoate C-acetyltransferase (thioester-hydrolysing, carboxymethyl-forming) (rxn00902_c0), EC 2.3.3.13, 4.1.3.12
   H2O + Acetyl-CoA + 3-Methyl-2-oxobutanoate -> CoA + H+ + 2-Isopropylmalate  (cytosol)